Reactions with no subsystem in Nocardia farcinica (part 1 of 2)
Subsystem of KBase model GCF_001182745.1, a genome-scale metabolic model of Nocardia farcinica. It holds 223 reactions and 280 genes.

1. FACOAL160(ISO), EC 6.2.1.3
   ATP + CoA + fa6 -> PPi + AMP + fa6coa  (cytosol)
   Genes: AMO33_RS13105 and AMO33_RS25435 and AMO33_RS18075 and AMO33_RS20745 and AMO33_RS04735 and AMO33_RS24365 and AMO33_RS25170 and AMO33_RS25195 and AMO33_RS10850 and AMO33_RS10220 and AMO33_RS05760 and AMO33_RS27995 and AMO33_RS26400 and AMO33_RS26405 and AMO33_RS03770 and AMO33_RS02555 and AMO33_RS03520 and AMO33_RS25370 and AMO33_RS07265 and AMO33_RS26340 and AMO33_RS05210 and AMO33_RS03115 and AMO33_RS18285 and AMO33_RS00515 and AMO33_RS08180

2. isohexadecanoyl-1-acylglycerol-3-phosphate O-acyltransferase, EC 2.3.1.51
   fa6coa + 1-isohexadecanoyl-sn-glycerol 3-phosphate -> CoA + H+ + 1,2-diisohexadecanoyl-sn-glycerol 3-phosphate  (cytosol)
   Genes: AMO33_RS11755 and AMO33_RS17510 and AMO33_RS27395 and AMO33_RS19885 and AMO33_RS19890

3. isohexadecanoyl-phosphatidate cytidylyltransferase, EC 2.7.7.41
   CTP + 1,2-diisohexadecanoyl-sn-glycerol 3-phosphate <-> PPi + H+ + CDP-1,2-diisohexadecanoylglycerol  (cytosol)
   Genes: AMO33_RS28105

4. isohexadecanoyl-CDPdiacylglycerol-serine O-phosphatidyltransferase, EC 2.7.8.8
   L-Serine + CDP-1,2-diisohexadecanoylglycerol -> CMP + 2 H+ + Diisohexadecanoylphosphatidylserine  (cytosol)
   Genes: AMO33_RS22345

5. isohexadecanoyl-phosphatidylserine decarboxylase, EC 4.1.1.65
   2 H+ + Diisohexadecanoylphosphatidylserine <-> CO2 + Diisohexadecanoylphosphatidylethanolamine  (cytosol)
   Genes: AMO33_RS22340

6. isohexadecanoyl-CDPdiacylglycerol:sn-glycerol-3-phosphate 3-phosphatidyltransferase, EC 2.7.8.5
   Glycerol-3-phosphate + CDP-1,2-diisohexadecanoylglycerol <-> CMP + Diisohexadecanoylphosphatidylglycerophosphate  (cytosol)
   Genes: AMO33_RS01630 and AMO33_RS20610 and AMO33_RS00200 and AMO33_RS07855

7. isohexadecanoyl-glycerol-3-phosphate O-acyltransferase, EC 2.3.1.15
   Glycerol-3-phosphate + fa6coa -> CoA + 1-isohexadecanoyl-sn-glycerol 3-phosphate  (cytosol)
   Genes: AMO33_RS17505

8. 14-methyl-pentadecanoyl-ACP:[acyl-carrier-protein] transferase, EC 2.3.1.0
   CoA + 2 H+ + 14-methyl-pentadecanoyl-ACP <-> fa6coa + ACP  (cytosol)
   Genes: AMO33_RS12440 and AMO33_RS13680 and AMO33_RS13650 and AMO33_RS13645

9. [Acyl-carrier-protein] acetyltransferase
   CoA + Myristoyl-ACP <-> Myristoyl-CoA + ACP  (cytosol)
   Genes: AMO33_RS13680 and AMO33_RS12440 and AMO33_RS13645 and AMO33_RS13650

10. myristoyl-glycerol-3-phosphate O-acyltransferase, EC 2.3.1.15
   Glycerol-3-phosphate + Myristoyl-CoA -> CoA + 1-tetradecanoyl-sn-glycerol 3-phosphate  (cytosol)
   Genes: AMO33_RS17505

11. myristoyl-1-acylglycerol-3-phosphate O-acyltransferase, EC 2.3.1.51
   H+ + Myristoyl-CoA + 1-tetradecanoyl-sn-glycerol 3-phosphate -> CoA + 1,2-ditetradecanoyl-sn-glycerol 3-phosphate  (cytosol)
   Genes: AMO33_RS11755 and AMO33_RS17510 and AMO33_RS27395 and AMO33_RS19885 and AMO33_RS19890

12. stearyl-ACP:[acyl-carrier-protein] transferase, EC 2.3.1.3
   CoA + H+ + Octodecanoyl-ACP <-> strcoa + ACP  (cytosol)
   Genes: AMO33_RS13680 and AMO33_RS12440 and AMO33_RS13645 and AMO33_RS13650

13. stearoyl-1-acylglycerol-3-phosphate O-acyltransferase, EC 2.3.1.51
   H+ + strcoa + 1-octadecanoyl-sn-glycerol 3-phosphate -> CoA + 1,2-dioctadecanoyl-sn-glycerol 3-phosphate  (cytosol)
   Genes: AMO33_RS11755 and AMO33_RS17510 and AMO33_RS27395 and AMO33_RS19885 and AMO33_RS19890

14. 13-methyl-tetra-decanoyl-ACP:[acyl-carrier-protein] transferase, EC 2.3.1.0
   CoA + 2 H+ + 13-methyl-tetra-decanoyl-ACP <-> fa3coa + ACP  (cytosol)
   Genes: AMO33_RS12440 and AMO33_RS13645 and AMO33_RS13650 and AMO33_RS13680

15. isopentadecanoyl-glycerol-3-phosphate O-acyltransferase, EC 2.3.1.15
   Glycerol-3-phosphate + fa3coa -> CoA + 1-isopentadecanoyl-sn-glycerol 3-phosphate  (cytosol)
   Genes: AMO33_RS17505

16. isopentadecanoyl-1-acylglycerol-3-phosphate O-acyltransferase, EC 2.3.1.51
   fa3coa + 1-isopentadecanoyl-sn-glycerol 3-phosphate -> CoA + H+ + 1,2-diisopentadecanoyl-sn-glycerol 3-phosphate  (cytosol)
   Genes: AMO33_RS11755 and AMO33_RS17510 and AMO33_RS27395 and AMO33_RS19885 and AMO33_RS19890

17. isopentadecanoyl-phosphatidate cytidylyltransferase, EC 2.7.7.41
   CTP + 1,2-diisopentadecanoyl-sn-glycerol 3-phosphate <-> PPi + H+ + CDP-1,2-diisopentadecanoylglycerol  (cytosol)
   Genes: AMO33_RS28105

18. isopentadecanoyl-CDPdiacylglycerol:sn-glycerol-3-phosphate 3-phosphatidyltransferase, EC 2.7.8.5
   Glycerol-3-phosphate + CDP-1,2-diisopentadecanoylglycerol <-> CMP + Diisopentadecanoylphosphatidylglycerophosphate  (cytosol)
   Genes: AMO33_RS01630 and AMO33_RS20610 and AMO33_RS00200 and AMO33_RS07855

19. isopentadecanoyl-CDPdiacylglycerol-serine O-phosphatidyltransferase, EC 2.7.8.8
   L-Serine + CDP-1,2-diisopentadecanoylglycerol -> CMP + 2 H+ + Diisopentadecanoylphosphatidylserine  (cytosol)
   Genes: AMO33_RS22345

20. isopentadecanoyl-phosphatidylserine decarboxylase, EC 4.1.1.65
   2 H+ + Diisopentadecanoylphosphatidylserine <-> CO2 + Diisopentadecanoylphosphatidylethanolamine  (cytosol)
   Genes: AMO33_RS22340

21. 2-methylbutanoyl-CoA:[acyl-carrier-protein] transferase, EC 2.3.1.0
   2-Methylbutyryl-CoA + ACP <-> CoA + H+ + 2-methylbutyryl-ACP  (cytosol)
   Genes: AMO33_RS12440 and AMO33_RS13680 and AMO33_RS13650 and AMO33_RS13645

22. 4-methyl-3-oxo-hexanoyl-ACP:malonyl-[acyl-carrier-protein] C-acyltransferase (decarboxylating), EC 2.3.1.0
   Malonyl-acyl-carrierprotein- + 2-methylbutyryl-ACP -> CO2 + ACP + 4-methyl-3-oxo-hexanoyl-ACP  (cytosol)
   Genes: AMO33_RS21090 and AMO33_RS13100 and AMO33_RS22335 and AMO33_RS12430 and AMO33_RS02860 and AMO33_RS23920 and AMO33_RS21710 and AMO33_RS10760 and AMO33_RS02855

23. 2-methylpropionyl-CoA:[acyl-carrier-protein] transferase, EC 2.3.1.0
   Isobutyryl-CoA + ACP <-> CoA + H+ + isobutyryl-ACP  (cytosol)
   Genes: AMO33_RS12440 and AMO33_RS13680 and AMO33_RS13650 and AMO33_RS13645

24. 2-methylpropionyl-ACP:malonyl-[acyl-carrier-protein] C-acyltransferase (decarboxylating), EC 2.3.1.0
   Malonyl-acyl-carrierprotein- + isobutyryl-ACP -> CO2 + ACP + 4-methyl-3-oxo-pentanoyl-ACP  (cytosol)
   Genes: AMO33_RS13100 and AMO33_RS21090 and AMO33_RS12430 and AMO33_RS02860 and AMO33_RS23920 and AMO33_RS21710 and AMO33_RS02855 and AMO33_RS10760 and AMO33_RS22335

25. 14-methyl-hexa-decanoyl-ACP:[acyl-carrier-protein] transferase, EC 2.3.1.0
   CoA + 2 H+ + 14-methyl-hexa-decanoyl-ACP <-> fa12coa + ACP  (cytosol)
   Genes: AMO33_RS13680 and AMO33_RS13645 and AMO33_RS13650 and AMO33_RS12440

26. anteisoheptadecanoyl-1-acylglycerol-3-phosphate O-acyltransferase, EC 2.3.1.51
   fa12coa + 1-anteisoheptadecanoyl-sn-glycerol 3-phosphate -> CoA + H+ + 1,2-dianteisoheptadecanoyl-sn-glycerol 3-phosphate  (cytosol)
   Genes: AMO33_RS11755 and AMO33_RS17510 and AMO33_RS27395 and AMO33_RS19885 and AMO33_RS19890

27. anteisoheptadecanoyl-phosphatidate cytidylyltransferase, EC 2.7.7.41
   CTP + 1,2-dianteisoheptadecanoyl-sn-glycerol 3-phosphate <-> PPi + H+ + CDP-1,2-dianteisoheptadecanoylglycerol  (cytosol)
   Genes: AMO33_RS28105

28. anteisoheptadecanoyl-CDPdiacylglycerol-serine O-phosphatidyltransferase, EC 2.7.8.8
   L-Serine + CDP-1,2-dianteisoheptadecanoylglycerol -> CMP + 2 H+ + Dianteisoheptadecanoylphosphatidylserine  (cytosol)
   Genes: AMO33_RS22345

29. anteisoheptadecanoyl-phosphatidylserine decarboxylase, EC 4.1.1.65
   2 H+ + Dianteisoheptadecanoylphosphatidylserine <-> CO2 + Dianteisoheptadecanoylphosphatidylethanolamine  (cytosol)
   Genes: AMO33_RS22340

30. GramNegativeBiomass auto biomass
   35.5403 H2O + 40.1102 ATP + 0.00309647 NAD + 0.00309647 NADP + 0.00309647 CoA + 0.00309647 FAD + 0.00309647 Pyridoxal phosphate + 0.00309647 S-Adenosyl-L-methionine + 0.219088 L-Glutamate + 0.00309647 Heme + 0.00309647 Mn2+ + 0.50987 Glycine + 0.00309647 Zn2+ + 0.427934 L-Alanine + 0.135407 GTP + 0.285438 L-Lysine + 0.200831 L-Aspartate + 0.00309647 GSH + 0.00309647 Sulfate + 0.246697 L-Arginine + 0.0841036 CTP + 0.219088 L-Glutamine + 0.179456 L-Serine + 0.00309647 TPP + 0.00309647 Cu2+ + 0.127801 L-Methionine + 0.0908319 UTP + 0.00309647 Ca2+ + 0.0472019 L-Tryptophan + 0.154519 L-Phenylalanine + 0.120677 L-Tyrosine + 0.0761465 L-Cysteine + 0.00309647 Tetrahydrofolate + 0.00309647 Cl- + 0.375389 L-Leucine + 0.00941815 dATP + 0.00309647 Putrescine + 0.0792636 L-Histidine + 0.184355 L-Proline + 0.200831 L-Asparagine + 0.00309647 Co2+ + 0.352233 L-Valine + 0.211073 L-Threonine + 0.00309647 Calomide + 0.00309647 10-Formyltetrahydrofolate + 0.00309647 K+ + 0.00309647 Riboflavin + 0.0226164 dGTP + 0.00309647 Mg + 0.00309647 Spermidine + 0.241799 L-Isoleucine + 0.00309647 5-Methyltetrahydrofolate + 0.0226164 dCTP + 0.00941815 TTP + 0.00309647 Siroheme + 0.0250106 Bactoprenyl diphosphate + 0.00309647 Fe2+ + 0.00309647 fe3 + 0.00309647 ACP + 0.00309647 2-Demethylmenaquinone 8 + 0.0250106 core oligosaccharide lipid A + 0.00309647 Menaquinone 8 + 0.010648 phosphatidylethanolamine dioctadecanoyl + 0.010648 Phosphatidylglycerol dioctadecanoyl + 0.00309647 Ubiquinone-8 + 0.0250106 Peptidoglycan polymer (n subunits) + 0.010648 Diisoheptadecanoylphosphatidylethanolamine + 0.010648 Dianteisoheptadecanoylphosphatidylethanolamine + 0.010648 Diisoheptadecanoylphosphatidylglycerol + 0.010648 Dianteisoheptadecanoylphosphatidylglycerol + 0.010648 Stearoylcardiolipin (B. subtilis) + 0.010648 Isoheptadecanoylcardiolipin (B. subtilis) + 0.010648 Anteisoheptadecanoylcardiolipin (B. subtilis) + Protein biosynthesis + DNA replication + RNA transcription -> 40 ADP + 39.9969 Phosphate + 0.484587 PPi + 40 H+ + 0.00309647 Dimethylbenzimidazole + 0.00309647 Cobinamide + Biomass + 0.00309647 apo-ACP + 0.0250106 Peptidoglycan polymer (n-1 subunits)  (cytosol)

31. Peptidoglycan subunit synthesis
   Undecaprenyl-diphospho-N-acetylmuramoyl--N-acetylglucosamine-L-ala-D-glu-meso-2-6-diaminopimeloyl-D-ala-D-ala + Peptidoglycan polymer (n-1 subunits) <-> Bactoprenyl diphosphate + Peptidoglycan polymer (n subunits)  (cytosol)
   Genes: AMO33_RS20940 and AMO33_RS20900 and AMO33_RS19025

32. anteisoheptadecanoyl-CDPdiacylglycerol:sn-glycerol-3-phosphate 3-phosphatidyltransferase, EC 2.7.8.5
   Glycerol-3-phosphate + CDP-1,2-dianteisoheptadecanoylglycerol <-> CMP + Dianteisoheptadecanoylphosphatidylglycerophosphate  (cytosol)
   Genes: AMO33_RS00200 and AMO33_RS20610 and AMO33_RS01630 and AMO33_RS07855

33. anteisoheptadecanoyl-Phosphatidylglycerophosphate phosphohydrolase, EC 3.1.3.27
   H2O + Dianteisoheptadecanoylphosphatidylglycerophosphate -> Phosphate + H+ + Dianteisoheptadecanoylphosphatidylglycerol  (cytosol)

34. anteisoheptadecanoyl-cardiolipin synthase
   2 Dianteisoheptadecanoylphosphatidylglycerol -> Glycerol + Anteisoheptadecanoylcardiolipin (B. subtilis)  (cytosol)

35. anteisoheptadecanoyl-glycerol-3-phosphate O-acyltransferase, EC 2.3.1.15
   Glycerol-3-phosphate + fa12coa -> CoA + 1-anteisoheptadecanoyl-sn-glycerol 3-phosphate  (cytosol)
   Genes: AMO33_RS17505

36. 12-methyl-tetra-decanoyl-ACP:[acyl-carrier-protein] transferase, EC 2.3.1.0
   CoA + 2 H+ + 12-methyl-tetra-decanoyl-ACP <-> fa4coa + ACP  (cytosol)
   Genes: AMO33_RS12440 and AMO33_RS13645 and AMO33_RS13650 and AMO33_RS13680

37. anteisopentadecanoyl-glycerol-3-phosphate O-acyltransferase, EC 2.3.1.15
   Glycerol-3-phosphate + fa4coa -> CoA + 1-anteisopentadecanoyl-sn-glycerol 3-phosphate  (cytosol)
   Genes: AMO33_RS17505

38. anteisopentadecanoyl-1-acylglycerol-3-phosphate O-acyltransferase, EC 2.3.1.51
   fa4coa + 1-anteisopentadecanoyl-sn-glycerol 3-phosphate -> CoA + H+ + 1,2-dianteisopentadecanoyl-sn-glycerol 3-phosphate  (cytosol)
   Genes: AMO33_RS11755 and AMO33_RS17510 and AMO33_RS27395 and AMO33_RS19885 and AMO33_RS19890

39. anteisopentadecanoyl-phosphatidate cytidylyltransferase, EC 2.7.7.41
   CTP + 1,2-dianteisopentadecanoyl-sn-glycerol 3-phosphate <-> PPi + H+ + CDP-1,2-dianteisopentadecanoylglycerol  (cytosol)
   Genes: AMO33_RS28105

40. anteisopentadecanoyl-CDPdiacylglycerol-serine O-phosphatidyltransferase, EC 2.7.8.8
   L-Serine + CDP-1,2-dianteisopentadecanoylglycerol -> CMP + 2 H+ + Dianteisopentadecanoylphosphatidylserine  (cytosol)
   Genes: AMO33_RS22345

41. anteisopentadecanoyl-phosphatidylserine decarboxylase, EC 4.1.1.65
   2 H+ + Dianteisopentadecanoylphosphatidylserine <-> CO2 + Dianteisopentadecanoylphosphatidylethanolamine  (cytosol)
   Genes: AMO33_RS22340

42. anteisopentadecanoyl-CDPdiacylglycerol:sn-glycerol-3-phosphate 3-phosphatidyltransferase, EC 2.7.8.5
   Glycerol-3-phosphate + CDP-1,2-dianteisopentadecanoylglycerol <-> CMP + Dianteisopentadecanoylphosphatidylglycerophosphate  (cytosol)
   Genes: AMO33_RS01630 and AMO33_RS20610 and AMO33_RS00200 and AMO33_RS07855

43. 12-methyl-tridecanoyl-ACP:[acyl-carrier-protein] transferase, EC 2.3.1.0
   CoA + 2 H+ + 12-methyl-tridecanoyl-ACP <-> fa1coa + ACP  (cytosol)
   Genes: AMO33_RS13645 and AMO33_RS12440 and AMO33_RS13680 and AMO33_RS13650

44. isotetradecanoyl-1-acylglycerol-3-phosphate O-acyltransferase, EC 2.3.1.51
   fa1coa + 1-isotetradecanoyl-sn-glycerol 3-phosphate -> CoA + H+ + 1,2-diisotetradecanoyl-sn-glycerol 3-phosphate  (cytosol)
   Genes: AMO33_RS11755 and AMO33_RS17510 and AMO33_RS27395 and AMO33_RS19885 and AMO33_RS19890

45. isotetradecanoyl-phosphatidate cytidylyltransferase, EC 2.7.7.41
   CTP + 1,2-diisotetradecanoyl-sn-glycerol 3-phosphate <-> PPi + H+ + CDP-1,2-diisotetradecanoylglycerol  (cytosol)
   Genes: AMO33_RS28105

46. isotetradecanoyl-CDPdiacylglycerol-serine O-phosphatidyltransferase, EC 2.7.8.8
   L-Serine + CDP-1,2-diisotetradecanoylglycerol -> CMP + 2 H+ + Diisotetradecanoylphosphatidylserine  (cytosol)
   Genes: AMO33_RS22345

47. isotetradecanoyl-phosphatidylserine decarboxylase, EC 4.1.1.65
   2 H+ + Diisotetradecanoylphosphatidylserine <-> CO2 + Diisotetradecanoylphosphatidylethanolamine  (cytosol)
   Genes: AMO33_RS22340

48. isotetradecanoyl-CDPdiacylglycerol:sn-glycerol-3-phosphate 3-phosphatidyltransferase, EC 2.7.8.5
   Glycerol-3-phosphate + CDP-1,2-diisotetradecanoylglycerol <-> CMP + Diisotetradecanoylphosphatidylglycerophosphate  (cytosol)
   Genes: AMO33_RS00200 and AMO33_RS20610 and AMO33_RS01630 and AMO33_RS07855

49. isotetradecanoyl-glycerol-3-phosphate O-acyltransferase, EC 2.3.1.15
   Glycerol-3-phosphate + fa1coa -> CoA + 1-isotetradecanoyl-sn-glycerol 3-phosphate  (cytosol)
   Genes: AMO33_RS17505

50. 15-methyl-hexa-decanoyl-ACP:[acyl-carrier-protein] transferase, EC 2.3.1.0
   CoA + 2 H+ + 15-methyl-hexa-decanoyl-ACP <-> fa11coa + ACP  (cytosol)
   Genes: AMO33_RS13680 and AMO33_RS12440 and AMO33_RS13645 and AMO33_RS13650

51. isoheptadecanoyl-glycerol-3-phosphate O-acyltransferase, EC 2.3.1.15
   Glycerol-3-phosphate + fa11coa -> CoA + 1-isoheptadecanoyl-sn-glycerol 3-phosphate  (cytosol)
   Genes: AMO33_RS17505

52. isoheptadecanoyl-1-acylglycerol-3-phosphate O-acyltransferase, EC 2.3.1.51
   fa11coa + 1-isoheptadecanoyl-sn-glycerol 3-phosphate -> CoA + H+ + 1,2-diisoheptadecanoyl-sn-glycerol 3-phosphate  (cytosol)
   Genes: AMO33_RS11755 and AMO33_RS17510 and AMO33_RS27395 and AMO33_RS19885 and AMO33_RS19890

53. isoheptadecanoyl-phosphatidate cytidylyltransferase, EC 2.7.7.41
   CTP + 1,2-diisoheptadecanoyl-sn-glycerol 3-phosphate <-> PPi + H+ + CDP-1,2-diisoheptadecanoylglycerol  (cytosol)
   Genes: AMO33_RS28105

54. isoheptadecanoyl-CDPdiacylglycerol-serine O-phosphatidyltransferase, EC 2.7.8.8
   L-Serine + CDP-1,2-diisoheptadecanoylglycerol -> CMP + 2 H+ + Diisoheptadecanoylphosphatidylserine  (cytosol)
   Genes: AMO33_RS22345

55. isoheptadecanoyl-phosphatidylserine decarboxylase, EC 4.1.1.65
   2 H+ + Diisoheptadecanoylphosphatidylserine <-> CO2 + Diisoheptadecanoylphosphatidylethanolamine  (cytosol)
   Genes: AMO33_RS22340

56. isoheptadecanoyl-CDPdiacylglycerol:sn-glycerol-3-phosphate 3-phosphatidyltransferase, EC 2.7.8.5
   Glycerol-3-phosphate + CDP-1,2-diisoheptadecanoylglycerol <-> CMP + Diisoheptadecanoylphosphatidylglycerophosphate  (cytosol)
   Genes: AMO33_RS01630 and AMO33_RS20610 and AMO33_RS00200 and AMO33_RS07855

57. isoheptadecanoyl-Phosphatidylglycerophosphate phosphohydrolase, EC 3.1.3.27
   H2O + Diisoheptadecanoylphosphatidylglycerophosphate -> Phosphate + H+ + Diisoheptadecanoylphosphatidylglycerol  (cytosol)

58. isoheptadecanoyl-cardiolipin synthase
   2 Diisoheptadecanoylphosphatidylglycerol -> Glycerol + Isoheptadecanoylcardiolipin (B. subtilis)  (cytosol)

59. 3-methylbutanoyl-CoA:[acyl-carrier-protein] transferase, EC 2.3.1.0
   Isovaleryl-CoA + ACP <-> CoA + H+ + isovaleryl-ACP  (cytosol)
   Genes: AMO33_RS13680 and AMO33_RS13645 and AMO33_RS13650 and AMO33_RS12440

60. 3-methylbutanoyl-ACP:malonyl-[acyl-carrier-protein] C-acyltransferase (decarboxylating), EC 2.3.1.0
   Malonyl-acyl-carrierprotein- + isovaleryl-ACP -> CO2 + ACP + 5-methyl-3-oxo-hexanoyl-ACP  (cytosol)
   Genes: AMO33_RS21090 and AMO33_RS13100 and AMO33_RS22335 and AMO33_RS12430 and AMO33_RS02860 and AMO33_RS21710 and AMO33_RS23920 and AMO33_RS10760 and AMO33_RS02855

61. 5-methyl-3-oxo-hexanoyl-ACP:NADP+ oxidoreductase, EC 1.1.1.0
   NADPH + H+ + 5-methyl-3-oxo-hexanoyl-ACP <-> NADP + 5-methyl-3-hydroxy-hexanoyl-ACP  (cytosol)
   Genes: AMO33_RS02685 and AMO33_RS21370 and AMO33_RS03535 and AMO33_RS09795 and AMO33_RS08460 and AMO33_RS03530 and AMO33_RS03055 and AMO33_RS08530 and AMO33_RS18275 and AMO33_RS03245 and AMO33_RS03060 and AMO33_RS16670 and AMO33_RS01460 and AMO33_RS03010 and AMO33_RS25565 and AMO33_RS02745 and AMO33_RS03365

62. 5-methyl-3-hydroxy-hexanoyl-ACP hydro-lyase, EC 4.2.1.0
   5-methyl-3-hydroxy-hexanoyl-ACP -> H2O + 5-methyl-trans-hex-2-enoyl-ACP  (cytosol)

63. 5-methyl-trans-hex-2-enoyl-ACP:NADP+ oxidoreductase (A-specific), EC 1.3.1.0
   NADPH + H+ + 5-methyl-trans-hex-2-enoyl-ACP -> NADP + 5-methyl-hexanoyl-ACP  (cytosol)
   Genes: AMO33_RS00650 and AMO33_RS05270

64. 5-methyl-hexanoyl-ACP:malonyl-[acyl-carrier-protein] C-acyltransferase (decarboxylating), EC 2.3.1.0
   Malonyl-acyl-carrierprotein- + 5-methyl-hexanoyl-ACP -> CO2 + ACP + 7-methyl-3-oxo-octanoyl-ACP  (cytosol)
   Genes: AMO33_RS13100 and AMO33_RS21090 and AMO33_RS12430 and AMO33_RS23920 and AMO33_RS02855 and AMO33_RS02860 and AMO33_RS21710 and AMO33_RS10760 and AMO33_RS22335

65. 7-methyl-3-oxo-octanoyl-ACP:NADP+ oxidoreductase, EC 1.1.1.0
   NADPH + H+ + 7-methyl-3-oxo-octanoyl-ACP <-> NADP + 7-methyl-3-hydroxy-octanoyl-ACP  (cytosol)
   Genes: AMO33_RS02685 and AMO33_RS21370 and AMO33_RS03535 and AMO33_RS09795 and AMO33_RS08460 and AMO33_RS03055 and AMO33_RS08530 and AMO33_RS18275 and AMO33_RS03245 and AMO33_RS03010 and AMO33_RS03060 and AMO33_RS16670 and AMO33_RS03530 and AMO33_RS01460 and AMO33_RS25565 and AMO33_RS02745 and AMO33_RS03365

66. 7-methyl-3-hydroxy-octanoyl-ACP hydro-lyase, EC 4.2.1.0
   7-methyl-3-hydroxy-octanoyl-ACP -> H2O + 7-methyl-trans-oct-2-enoyl-ACP  (cytosol)

67. 7-methyl-trans-oct-2-enoyl-ACP:NAD+ oxidoreductase (A-specific), EC 1.3.1.0
   NADH + H+ + 7-methyl-trans-oct-2-enoyl-ACP -> NAD + 7-methyl-octanoyl-ACP  (cytosol)
   Genes: AMO33_RS02750

68. 7-methyl-octanoyl-ACP:malonyl-[acyl-carrier-protein] C-acyltransferase (decarboxylating), EC 2.3.1.0
   Malonyl-acyl-carrierprotein- + 7-methyl-octanoyl-ACP -> CO2 + ACP + 9-methyl-3-oxo-decanoyl-ACP  (cytosol)
   Genes: AMO33_RS13100 and AMO33_RS21090 and AMO33_RS12430 and AMO33_RS23920 and AMO33_RS02860 and AMO33_RS21710 and AMO33_RS02855 and AMO33_RS10760 and AMO33_RS22335

69. 9-methyl-3-oxo-decanoyl-ACP:NADP+ oxidoreductase, EC 1.1.1.0
   NADPH + H+ + 9-methyl-3-oxo-decanoyl-ACP <-> NADP + 9-methyl-3-hydroxy-decanoyl-ACP  (cytosol)
   Genes: AMO33_RS02685 and AMO33_RS21370 and AMO33_RS03535 and AMO33_RS09795 and AMO33_RS08460 and AMO33_RS03530 and AMO33_RS03055 and AMO33_RS08530 and AMO33_RS18275 and AMO33_RS03245 and AMO33_RS03060 and AMO33_RS16670 and AMO33_RS01460 and AMO33_RS03010 and AMO33_RS25565 and AMO33_RS02745 and AMO33_RS03365

70. 9-methyl-3-hydroxy-decanoyl-ACP hydro-lyase, EC 4.2.1.0
   9-methyl-3-hydroxy-decanoyl-ACP -> H2O + 9-methyl-trans-dec-2-enoyl-ACP  (cytosol)

71. 9-methyl-trans-dec-2-enoyl-ACP:NAD+ oxidoreductase (A-specific), EC 1.3.1.0
   NADH + H+ + 9-methyl-trans-dec-2-enoyl-ACP -> NAD + 9-methyl-decanoyl-ACP  (cytosol)
   Genes: AMO33_RS02750

72. 9-methyl-decanoyl-ACP:malonyl-[acyl-carrier-protein] C-acyltransferase (decarboxylating), EC 2.3.1.0
   Malonyl-acyl-carrierprotein- + 9-methyl-decanoyl-ACP -> CO2 + ACP + 11-methyl-3-oxo-dodecanoyl-ACP  (cytosol)
   Genes: AMO33_RS21090 and AMO33_RS13100 and AMO33_RS22335 and AMO33_RS12430 and AMO33_RS02860 and AMO33_RS23920 and AMO33_RS21710 and AMO33_RS10760 and AMO33_RS02855

73. 11-methyl-3-oxo-dodecanoyl-ACP:NADP+ oxidoreductase, EC 1.1.1.0
   NADPH + H+ + 11-methyl-3-oxo-dodecanoyl-ACP <-> NADP + 11-methyl-3-hydroxy-dodecanoyl-ACP  (cytosol)
   Genes: AMO33_RS02685 and AMO33_RS21370 and AMO33_RS03535 and AMO33_RS09795 and AMO33_RS08460 and AMO33_RS03055 and AMO33_RS08530 and AMO33_RS18275 and AMO33_RS03245 and AMO33_RS03060 and AMO33_RS16670 and AMO33_RS03530 and AMO33_RS03010 and AMO33_RS25565 and AMO33_RS02745 and AMO33_RS03365 and AMO33_RS01460

74. 11-methyl-3-hydroxy-dodecanoyl-ACP hydro-lyase, EC 4.2.1.0
   11-methyl-3-hydroxy-dodecanoyl-ACP -> H2O + 11-methyl-trans-dodec-2-enoyl-ACP  (cytosol)

75. 11-methyl-trans-dodec-2-enoyl-ACP:NAD+ oxidoreductase (A-specific), EC 1.3.1.0
   NADH + H+ + 11-methyl-trans-dodec-2-enoyl-ACP -> NAD + 11-methyl-dodecanoyl-ACP  (cytosol)
   Genes: AMO33_RS02750

76. 11-methyl-dodecanoyl-ACP:malonyl-[acyl-carrier-protein] C-acyltransferase (decarboxylating), EC 2.3.1.0
   Malonyl-acyl-carrierprotein- + 11-methyl-dodecanoyl-ACP -> CO2 + ACP + 13-methyl-3-oxo-tetra-decanoyl-ACP  (cytosol)
   Genes: AMO33_RS13100 and AMO33_RS21090 and AMO33_RS12430 and AMO33_RS23920 and AMO33_RS21710 and AMO33_RS02860 and AMO33_RS02855 and AMO33_RS10760 and AMO33_RS22335

77. 13-methyl-3-oxo-tetra-decanoyl-ACP:NADP+ oxidoreductase, EC 1.1.1.0
   NADPH + H+ + 13-methyl-3-oxo-tetra-decanoyl-ACP <-> NADP + 13-methyl-3-hydroxy-tetra-decanoyl-ACP  (cytosol)
   Genes: AMO33_RS02685 and AMO33_RS21370 and AMO33_RS03535 and AMO33_RS09795 and AMO33_RS08460 and AMO33_RS03530 and AMO33_RS03055 and AMO33_RS08530 and AMO33_RS18275 and AMO33_RS03245 and AMO33_RS03060 and AMO33_RS16670 and AMO33_RS01460 and AMO33_RS03010 and AMO33_RS25565 and AMO33_RS02745 and AMO33_RS03365

78. 13-methyl-3-hydroxy-tetra-decanoyl-ACP hydro-lyase, EC 4.2.1.0
   13-methyl-3-hydroxy-tetra-decanoyl-ACP -> H2O + 13-methyl-trans-tetra-dec-2-enoyl-ACP  (cytosol)

79. 13-methyl-trans-tetra-dec-2-enoyl-ACP:NAD+ oxidoreductase (A-specific), EC 1.3.1.0
   NADH + H+ + 13-methyl-trans-tetra-dec-2-enoyl-ACP -> NAD + 13-methyl-tetra-decanoyl-ACP  (cytosol)
   Genes: AMO33_RS02750

80. 13-methyl-tetra-decanoyl-ACP:malonyl-[acyl-carrier-protein] C-acyltransferase (decarboxylating), EC 2.3.1.0
   Malonyl-acyl-carrierprotein- + 13-methyl-tetra-decanoyl-ACP -> CO2 + ACP + 15-methyl-3-oxo-hexa-decanoyl-ACP  (cytosol)
   Genes: AMO33_RS13100 and AMO33_RS21090 and AMO33_RS12430 and AMO33_RS23920 and AMO33_RS02855 and AMO33_RS21710 and AMO33_RS02860 and AMO33_RS10760 and AMO33_RS22335

81. 15-methyl-3-oxo-hexa-decanoyl-ACP:NADP+ oxidoreductase, EC 1.1.1.0
   NADPH + H+ + 15-methyl-3-oxo-hexa-decanoyl-ACP <-> NADP + 15-methyl-3-hydroxy-hexa-decanoyl-ACP  (cytosol)
   Genes: AMO33_RS02685 and AMO33_RS21370 and AMO33_RS03535 and AMO33_RS09795 and AMO33_RS08460 and AMO33_RS03055 and AMO33_RS08530 and AMO33_RS18275 and AMO33_RS03245 and AMO33_RS03010 and AMO33_RS03060 and AMO33_RS16670 and AMO33_RS03530 and AMO33_RS01460 and AMO33_RS25565 and AMO33_RS02745 and AMO33_RS03365

82. 15-methyl-3-hydroxy-hexa-decanoyl-ACP hydro-lyase, EC 4.2.1.0
   15-methyl-3-hydroxy-hexa-decanoyl-ACP -> H2O + 15-methyl-trans-hexa-dec-2-enoyl-ACP  (cytosol)

83. 15-methyl-trans-hexa-dec-2-enoyl-ACP:NADP+ oxidoreductase (A-specific), EC 1.3.1.0
   NADPH + H+ + 15-methyl-trans-hexa-dec-2-enoyl-ACP -> NADP + 15-methyl-hexa-decanoyl-ACP  (cytosol)
   Genes: AMO33_RS00650 and AMO33_RS05270

84. 15-methyl-trans-hexa-dec-2-enoyl-ACP:NAD+ oxidoreductase (A-specific), EC 1.3.1.0
   NADH + H+ + 15-methyl-trans-hexa-dec-2-enoyl-ACP -> NAD + 15-methyl-hexa-decanoyl-ACP  (cytosol)
   Genes: AMO33_RS02750

85. 13-methyl-trans-tetra-dec-2-enoyl-ACP:NADP+ oxidoreductase (A-specific), EC 1.3.1.0
   NADPH + H+ + 13-methyl-trans-tetra-dec-2-enoyl-ACP -> NADP + 13-methyl-tetra-decanoyl-ACP  (cytosol)
   Genes: AMO33_RS00650 and AMO33_RS05270

86. 11-methyl-trans-dodec-2-enoyl-ACP:NADP+ oxidoreductase (A-specific), EC 1.3.1.0
   NADPH + H+ + 11-methyl-trans-dodec-2-enoyl-ACP -> NADP + 11-methyl-dodecanoyl-ACP  (cytosol)
   Genes: AMO33_RS00650 and AMO33_RS05270

87. 9-methyl-trans-dec-2-enoyl-ACP:NADP+ oxidoreductase (A-specific), EC 1.3.1.0
   NADPH + H+ + 9-methyl-trans-dec-2-enoyl-ACP -> NADP + 9-methyl-decanoyl-ACP  (cytosol)
   Genes: AMO33_RS00650 and AMO33_RS05270

88. 7-methyl-trans-oct-2-enoyl-ACP:NADP+ oxidoreductase (A-specific), EC 1.3.1.0
   NADPH + H+ + 7-methyl-trans-oct-2-enoyl-ACP -> NADP + 7-methyl-octanoyl-ACP  (cytosol)
   Genes: AMO33_RS00650 and AMO33_RS05270

89. 5-methyl-trans-hex-2-enoyl-ACP:NAD+ oxidoreductase (A-specific), EC 1.3.1.0
   NADH + H+ + 5-methyl-trans-hex-2-enoyl-ACP -> NAD + 5-methyl-hexanoyl-ACP  (cytosol)
   Genes: AMO33_RS02750

90. 4-methyl-3-oxo-pentanoyl-ACP:NADP+ oxidoreductase, EC 1.1.1.0
   NADPH + H+ + 4-methyl-3-oxo-pentanoyl-ACP <-> NADP + 4-methyl-3-hydroxy-pentanoyl-ACP  (cytosol)
   Genes: AMO33_RS02685 and AMO33_RS21370 and AMO33_RS03535 and AMO33_RS09795 and AMO33_RS08460 and AMO33_RS03055 and AMO33_RS08530 and AMO33_RS18275 and AMO33_RS03245 and AMO33_RS03010 and AMO33_RS03060 and AMO33_RS16670 and AMO33_RS03530 and AMO33_RS01460 and AMO33_RS25565 and AMO33_RS02745 and AMO33_RS03365

91. 4-methyl-3-oxo-hexanoyl-ACP:NADP+ oxidoreductase, EC 1.1.1.0
   NADPH + H+ + 4-methyl-3-oxo-hexanoyl-ACP <-> NADP + 4-methyl-3-hydroxy-hexanoyl-ACP  (cytosol)
   Genes: AMO33_RS02685 and AMO33_RS21370 and AMO33_RS03535 and AMO33_RS09795 and AMO33_RS08460 and AMO33_RS03530 and AMO33_RS03055 and AMO33_RS08530 and AMO33_RS18275 and AMO33_RS03245 and AMO33_RS03060 and AMO33_RS16670 and AMO33_RS01460 and AMO33_RS03010 and AMO33_RS25565 and AMO33_RS02745 and AMO33_RS03365

92. 4-methyl-3-hydroxy-hexanoyl-ACP hydro-lyase, EC 4.2.1.0
   4-methyl-3-hydroxy-hexanoyl-ACP -> H2O + 4-methyl-trans-hex-2-enoyl-ACP  (cytosol)

93. 4-methyl-trans-hex-2-enoyl-ACP:NADP+ oxidoreductase (A-specific), EC 1.3.1.0
   NADPH + H+ + 4-methyl-trans-hex-2-enoyl-ACP -> NADP + 4-methyl-hexanoyl-ACP  (cytosol)
   Genes: AMO33_RS00650 and AMO33_RS05270

94. 4-methyl-hexanoyl-ACP:malonyl-[acyl-carrier-protein] C-acyltransferase (decarboxylating), EC 2.3.1.0
   Malonyl-acyl-carrierprotein- + 4-methyl-hexanoyl-ACP -> CO2 + ACP + 6-methyl-3-oxo-octanoyl-ACP  (cytosol)
   Genes: AMO33_RS13100 and AMO33_RS21090 and AMO33_RS12430 and AMO33_RS23920 and AMO33_RS02860 and AMO33_RS21710 and AMO33_RS02855 and AMO33_RS10760 and AMO33_RS22335

95. 6-methyl-3-oxo-octanoyl-ACP:NADP+ oxidoreductase, EC 1.1.1.0
   NADPH + H+ + 6-methyl-3-oxo-octanoyl-ACP <-> NADP + 6-methyl-3-hydroxy-octanoyl-ACP  (cytosol)
   Genes: AMO33_RS02685 and AMO33_RS21370 and AMO33_RS03535 and AMO33_RS09795 and AMO33_RS08460 and AMO33_RS03055 and AMO33_RS08530 and AMO33_RS18275 and AMO33_RS03245 and AMO33_RS03010 and AMO33_RS03060 and AMO33_RS16670 and AMO33_RS03530 and AMO33_RS01460 and AMO33_RS25565 and AMO33_RS02745 and AMO33_RS03365

96. 6-methyl-3-hydroxy-octanoyl-ACP hydro-lyase, EC 4.2.1.0
   6-methyl-3-hydroxy-octanoyl-ACP -> H2O + 6-methyl-trans-oct-2-enoyl-ACP  (cytosol)

97. 6-methyl-trans-oct-2-enoyl-ACP:NAD+ oxidoreductase (A-specific), EC 1.3.1.0
   NADH + H+ + 6-methyl-trans-oct-2-enoyl-ACP -> NAD + 6-methyl-octanoyl-ACP  (cytosol)
   Genes: AMO33_RS02750

98. 6-methyl-octanoyl-ACP:malonyl-[acyl-carrier-protein] C-acyltransferase (decarboxylating), EC 2.3.1.0
   Malonyl-acyl-carrierprotein- + 6-methyl-octanoyl-ACP -> CO2 + ACP + 8-methyl-3-oxo-decanoyl-ACP  (cytosol)
   Genes: AMO33_RS21090 and AMO33_RS22335 and AMO33_RS13100 and AMO33_RS12430 and AMO33_RS02860 and AMO33_RS23920 and AMO33_RS21710 and AMO33_RS10760 and AMO33_RS02855

99. 8-methyl-3-oxo-decanoyl-ACP:NADP+ oxidoreductase, EC 1.1.1.0
   NADPH + H+ + 8-methyl-3-oxo-decanoyl-ACP <-> NADP + 8-methyl-3-hydroxy-decanoyl-ACP  (cytosol)
   Genes: AMO33_RS02685 and AMO33_RS21370 and AMO33_RS03535 and AMO33_RS09795 and AMO33_RS08460 and AMO33_RS03530 and AMO33_RS03055 and AMO33_RS08530 and AMO33_RS18275 and AMO33_RS03245 and AMO33_RS03060 and AMO33_RS16670 and AMO33_RS01460 and AMO33_RS03010 and AMO33_RS25565 and AMO33_RS02745 and AMO33_RS03365

100. 8-methyl-3-hydroxy-decanoyl-ACP hydro-lyase, EC 4.2.1.0
   8-methyl-3-hydroxy-decanoyl-ACP -> H2O + 8-methyl-trans-dec-2-enoyl-ACP  (cytosol)

101. 8-methyl-trans-dec-2-enoyl-ACP:NAD+ oxidoreductase (A-specific), EC 1.3.1.0
   NADH + H+ + 8-methyl-trans-dec-2-enoyl-ACP -> NAD + 8-methyl-decanoyl-ACP  (cytosol)
   Genes: AMO33_RS02750

102. 8-methyl-decanoyl-ACP:malonyl-[acyl-carrier-protein] C-acyltransferase (decarboxylating), EC 2.3.1.0
   Malonyl-acyl-carrierprotein- + 8-methyl-decanoyl-ACP -> CO2 + ACP + 10-methyl-3-oxo-dodecanoyl-ACP  (cytosol)
   Genes: AMO33_RS13100 and AMO33_RS21090 and AMO33_RS12430 and AMO33_RS23920 and AMO33_RS21710 and AMO33_RS02860 and AMO33_RS02855 and AMO33_RS10760 and AMO33_RS22335

103. 10-methyl-3-oxo-dodecanoyl-ACP:NADP+ oxidoreductase, EC 1.1.1.0
   NADPH + H+ + 10-methyl-3-oxo-dodecanoyl-ACP <-> NADP + 10-methyl-3-hydroxy-dodecanoyl-ACP  (cytosol)
   Genes: AMO33_RS02685 and AMO33_RS21370 and AMO33_RS03535 and AMO33_RS09795 and AMO33_RS08460 and AMO33_RS03055 and AMO33_RS08530 and AMO33_RS18275 and AMO33_RS03245 and AMO33_RS03010 and AMO33_RS03060 and AMO33_RS16670 and AMO33_RS03530 and AMO33_RS01460 and AMO33_RS25565 and AMO33_RS02745 and AMO33_RS03365

104. 10-methyl-3-hydroxy-dodecanoyl-ACP hydro-lyase, EC 4.2.1.0
   10-methyl-3-hydroxy-dodecanoyl-ACP -> H2O + 10-methyl-trans-dodec-2-enoyl-ACP  (cytosol)

105. 10-methyl-trans-dodec-2-enoyl-ACP:NADP+ oxidoreductase (A-specific), EC 1.3.1.0
   NADPH + H+ + 10-methyl-trans-dodec-2-enoyl-ACP -> NADP + 10-methyl-dodecanoyl-ACP  (cytosol)
   Genes: AMO33_RS00650 and AMO33_RS05270

106. 10-methyl-dodecanoyl-ACP:malonyl-[acyl-carrier-protein] C-acyltransferase (decarboxylating), EC 2.3.1.0
   Malonyl-acyl-carrierprotein- + 10-methyl-dodecanoyl-ACP -> CO2 + ACP + 12-methyl-3-oxo-tetra-decanoyl-ACP  (cytosol)
   Genes: AMO33_RS21090 and AMO33_RS22335 and AMO33_RS13100 and AMO33_RS12430 and AMO33_RS02860 and AMO33_RS23920 and AMO33_RS21710 and AMO33_RS10760 and AMO33_RS02855

107. 12-methyl-3-oxo-tetra-decanoyl-ACP:NADP+ oxidoreductase, EC 1.1.1.0
   NADPH + H+ + 12-methyl-3-oxo-tetra-decanoyl-ACP <-> NADP + 12-methyl-3-hydroxy-tetra-decanoyl-ACP  (cytosol)
   Genes: AMO33_RS02685 and AMO33_RS21370 and AMO33_RS03535 and AMO33_RS09795 and AMO33_RS08460 and AMO33_RS03055 and AMO33_RS08530 and AMO33_RS18275 and AMO33_RS03245 and AMO33_RS03010 and AMO33_RS03060 and AMO33_RS16670 and AMO33_RS03530 and AMO33_RS01460 and AMO33_RS25565 and AMO33_RS02745 and AMO33_RS03365